blankName (saracardoso/Metabolic_Models): Omega-3 fatty acid metabolism
Organism: Homo sapiens
75 reactions and 53 genes.

1. MAR02472, EC 1.14.19.-
   H+ + linolenoyl-CoA + NADPH + O2 → (6Z,9Z,12Z,15Z)-octadecatetraenoyl-CoA + 2 H2O + NADP+  (cytosol)
   Genes: FADS2 or FADS1 or FADS3 Closed in the default model.

2. MAR02475, EC 2.3.1.199
   (6Z,9Z,12Z,15Z)-octadecatetraenoyl-CoA + H+ + malonyl-CoA → 3-keto-eicosa-8,11,14,17-all-cis-tetraenoyl-CoA + CO2 + CoA  (cytosol)
   Genes: ELOVL5 or ELOVL1 or ELOVL4 or ELOVL3 or ELOVL7 or ELOVL6 or ELOVL2
   Evidence: PMID 10970790, 10970790
   MetaNetX MNXR103792

3. MAR02478, EC 1.1.1.330
   3-keto-eicosa-8,11,14,17-all-cis-tetraenoyl-CoA + H+ + NADPH → 3(S)-hydroxy-all-cis-8,11,14,17-eicosatetraenoyl-CoA + NADP+  (cytosol)
   Genes: HSD17B12
   Evidence: PMID 10970790, 10970790
   MetaNetX MNXR103794

4. MAR02480, EC 4.2.1.134
   3(S)-hydroxy-all-cis-8,11,14,17-eicosatetraenoyl-CoA → eicosa-(2E,8Z,11Z,14Z,17Z)-pentaenoyl-CoA + H2O  (cytosol)
   Genes: HACD3 or HIGD2A or HACD1 or HACD4 or HACD2
   Evidence: PMID 10970790, 10970790
   MetaNetX MNXR103795

5. MAR02482, EC 1.3.1.93
   eicosa-(2E,8Z,11Z,14Z,17Z)-pentaenoyl-CoA + H+ + NADPH → (8Z,11Z,14Z,17Z)-eicosatetraenoyl-CoA + NADP+  (cytosol)
   Genes: TECR or TECRL
   Evidence: PMID 10970790, 10970790
   MetaNetX MNXR103790

6. MAR02484, EC 1.14.19.-
   (8Z,11Z,14Z,17Z)-eicosatetraenoyl-CoA + H+ + NADPH + O2 → (5Z,8Z,11Z,14Z,17Z)-eicosapentaenoyl-CoA + 2 H2O + NADP+  (cytosol)
   Genes: FADS2 or FADS1 or FADS3 Closed in the default model.

7. MAR02486, EC 2.3.1.199
   (5Z,8Z,11Z,14Z,17Z)-eicosapentaenoyl-CoA + H+ + malonyl-CoA → 3-oxo-docosa-7,10,13,16,19-all-cis-pentaenoyl-CoA + CO2 + CoA  (cytosol)
   Genes: ELOVL5 or ELOVL1 or ELOVL4 or ELOVL3 or ELOVL7 or ELOVL6 or ELOVL2
   Evidence: PMID 10970790, 10970790
   MetaNetX MNXR103797

8. MAR02489, EC 1.1.1.330
   3-oxo-docosa-7,10,13,16,19-all-cis-pentaenoyl-CoA + H+ + NADPH → 3(S)-hydroxy-docosa-7,10,13,16,19-all-cis-pentaenoyl-CoA + NADP+  (cytosol)
   Genes: HSD17B12
   Evidence: PMID 10970790, 10970790
   MetaNetX MNXR103798

9. MAR02491, EC 4.2.1.134
   3(S)-hydroxy-docosa-7,10,13,16,19-all-cis-pentaenoyl-CoA → 2-trans-7,10,13,16,19-all-cis-docosahexaenoyl-CoA + H2O  (cytosol)
   Genes: HACD3 or HIGD2A or HACD1 or HACD4 or HACD2
   Evidence: PMID 10970790, 10970790
   MetaNetX MNXR103799

10. MAR02493, EC 1.3.1.93
   2-trans-7,10,13,16,19-all-cis-docosahexaenoyl-CoA + H+ + NADPH → (7Z,10Z,13Z,16Z,19Z)-docosapentaenoyl-CoA + NADP+  (cytosol)
   Genes: TECR or TECRL
   Evidence: PMID 10970790, 10970790
   MetaNetX MNXR103796

11. MAR02495
   (7Z,10Z,13Z,16Z,19Z)-docosapentaenoyl-CoA + H+ + NADPH + O2 → (4Z,7Z,10Z,13Z,16Z,19Z)-docosahexaenoyl-CoA + 2 H2O + NADP+  (cytosol) Closed in the default model.

12. MAR02497, EC 2.3.1.199
   (7Z,10Z,13Z,16Z,19Z)-docosapentaenoyl-CoA + H+ + malonyl-CoA → 3-oxo-tetracosa-9,12,15,18,21-all-cis-pentaenoyl-CoA + CO2 + CoA  (cytosol)
   Genes: ELOVL5 or ELOVL1 or ELOVL4 or ELOVL3 or ELOVL7 or ELOVL6 or ELOVL2
   Evidence: PMID 10970790, 10970790
   MetaNetX MNXR103801

13. MAR02499, EC 1.1.1.330
   3-oxo-tetracosa-9,12,15,18,21-all-cis-pentaenoyl-CoA + H+ + NADPH → 3(S)-hydroxy-tetracosa-9,12,15,18,21-all-cis-pentaenoyl-CoA + NADP+  (cytosol)
   Genes: HSD17B12
   Evidence: PMID 10970790, 10970790
   MetaNetX MNXR103802

14. MAR02501, EC 4.2.1.134
   3(S)-hydroxy-tetracosa-9,12,15,18,21-all-cis-pentaenoyl-CoA → 2-trans-9,12,15,18,21-all-cis-tetracosahexaenoyl-CoA + H2O  (cytosol)
   Genes: HACD3 or HIGD2A or HACD1 or HACD4 or HACD2
   Evidence: PMID 10970790, 10970790
   MetaNetX MNXR103803

15. MAR02503, EC 1.3.1.93
   2-trans-9,12,15,18,21-all-cis-tetracosahexaenoyl-CoA + H+ + NADPH → (9Z,12Z,15Z,18Z,21Z)-tetracosapentaenoyl-CoA + NADP+  (cytosol)
   Genes: TECR or TECRL
   Evidence: PMID 10970790, 10970790
   MetaNetX MNXR103800

16. MAR02505, EC 1.14.19.3
   (9Z,12Z,15Z,18Z,21Z)-tetracosapentaenoyl-CoA + H+ + NADH + O2 → (6Z,9Z,12Z,15Z,18Z,21Z)-tetracosahexaenoyl-CoA + 2 H2O + NAD+  (cytosol)
   Genes: FADS2 or FADS1 or FADS3

17. MAR02515, EC 2.3.1.199
   (8Z,11Z,14Z,17Z)-eicosatetraenoyl-CoA + H+ + malonyl-CoA → 3-oxo-docosa-10,13,16,19-all-cis-tetraenoyl-CoA + CO2 + CoA  (cytosol)
   Genes: ELOVL5 or ELOVL1 or ELOVL4 or ELOVL3 or ELOVL7 or ELOVL6 or ELOVL2
   Evidence: PMID 10970790, 10970790
   MetaNetX MNXR103821

18. MAR02516, EC 1.1.1.330
   3-oxo-docosa-10,13,16,19-all-cis-tetraenoyl-CoA + H+ + NADPH → 3(S)-hydroxy-docosa-10,13,16,19-all-cis-tetraenoyl-CoA + NADP+  (cytosol)
   Genes: HSD17B12
   Evidence: PMID 10970790, 10970790
   MetaNetX MNXR103822

19. MAR02518, EC 4.2.1.134
   3(S)-hydroxy-docosa-10,13,16,19-all-cis-tetraenoyl-CoA → H2O + trans,cis,cis,cis,cis-2,10,13,16,19-docosapentaenoyl-CoA  (cytosol)
   Genes: HACD3 or HIGD2A or HACD1 or HACD4 or HACD2
   Evidence: PMID 10970790, 10970790
   MetaNetX MNXR103823

20. MAR02520, EC 1.3.1.93
   H+ + NADPH + trans,cis,cis,cis,cis-2,10,13,16,19-docosapentaenoyl-CoA → 10,13,16,19-docosatetraenoyl-CoA + NADP+  (cytosol)
   Genes: TECR or TECRL
   Evidence: PMID 10970790, 10970790
   MetaNetX MNXR103820

21. MAR02522, EC 2.3.1.199
   10,13,16,19-docosatetraenoyl-CoA + H+ + malonyl-CoA → 3-oxo-tetracosa-12,15,18,21-all-cis-tetraenoyl-CoA + CO2 + CoA  (cytosol)
   Genes: ELOVL5 or ELOVL1 or ELOVL4 or ELOVL3 or ELOVL7 or ELOVL6 or ELOVL2
   Evidence: PMID 10970790, 10970790
   MetaNetX MNXR103825

22. MAR02524, EC 1.1.1.330
   3-oxo-tetracosa-12,15,18,21-all-cis-tetraenoyl-CoA + H+ + NADPH → 3(S)-hydroxy-tetracosa-12,15,18,21-all-cis-tetraenoyl-CoA + NADP+  (cytosol)
   Genes: HSD17B12
   Evidence: PMID 10970790, 10970790
   MetaNetX MNXR103826

23. MAR02526, EC 4.2.1.134
   3(S)-hydroxy-tetracosa-12,15,18,21-all-cis-tetraenoyl-CoA → H2O + trans,cis,cis,cis,cis-2,12,15,18,21-tetracosapentaenoyl-CoA  (cytosol)
   Genes: HACD3 or HIGD2A or HACD1 or HACD4 or HACD2
   Evidence: PMID 10970790, 10970790
   MetaNetX MNXR103827

24. MAR02528, EC 1.3.1.93
   H+ + NADPH + trans,cis,cis,cis,cis-2,12,15,18,21-tetracosapentaenoyl-CoA → 12,15,18,21-tetracosatetraenoyl-CoA + NADP+  (cytosol)
   Genes: TECR or TECRL
   Evidence: PMID 10970790, 10970790
   MetaNetX MNXR103824

25. MAR02510, EC 1.3.3.6
   (6Z,9Z,12Z,15Z,18Z,21Z)-tetracosahexaenoyl-CoA + O2 → delta2-THA-CoA + H2O2  (peroxisome)
   Genes: ACOX3 or ACOX1
   Evidence: PMID 11734209, 11734209

26. MAR02511, EC 4.2.1.17
   delta2-THA-CoA + H2O → 3-hydroxy-THA-CoA  (peroxisome)
   Genes: HADHA and EHHADH and ECI1 and ECI2
   Evidence: PMID 11734209, 11734209

27. MAR02512, EC 1.1.1.35, 1.1.1.211
   3-hydroxy-THA-CoA + NAD+ → 3-keto-THA-CoA + H+ + NADH  (peroxisome)
   Genes: ACAA1 and EHHADH and HSD17B4
   Evidence: PMID 11734209, 11734209

28. MAR02513, EC 2.3.1.16
   3-keto-THA-CoA + CoA → (4Z,7Z,10Z,13Z,16Z,19Z)-docosahexaenoyl-CoA + acetyl-CoA  (peroxisome)
   Genes: ACAA1 and MYO5B
   Evidence: PMID 11734209, 11734209
   KEGG R07937

29. MAR02530, EC 2.3.1.199
   H+ + linolenoyl-CoA + malonyl-CoA → 3-oxoeicosa-cis,cis,cis-11,14,17-trienoyl-CoA + CO2 + CoA  (cytosol)
   Genes: ELOVL5 or ELOVL1 or ELOVL4 or ELOVL3 or ELOVL7 or ELOVL6 or ELOVL2
   Evidence: PMID 10970790, 10970790
   MetaNetX MNXR103812

30. MAR02533, EC 1.1.1.330
   3-oxoeicosa-cis,cis,cis-11,14,17-trienoyl-CoA + H+ + NADPH → (3S)-hydroxy-eicosa-cis,cis,cis-11,14,17-trienoyl-CoA + NADP+  (cytosol)
   Genes: HSD17B12
   Evidence: PMID 10970790, 10970790
   MetaNetX MNXR103813

31. MAR02535, EC 4.2.1.134
   (3S)-hydroxy-eicosa-cis,cis,cis-11,14,17-trienoyl-CoA → H2O + trans,cis,cis,cis-2,11,14,17-eicosatetraenoyl-CoA  (cytosol)
   Genes: HACD3 or HIGD2A or HACD1 or HACD4 or HACD2
   Evidence: PMID 10970790, 10970790
   MetaNetX MNXR103814

32. MAR02537, EC 1.3.1.93
   H+ + NADPH + trans,cis,cis,cis-2,11,14,17-eicosatetraenoyl-CoA → (11Z,14Z,17Z)-eicosatrienoyl-CoA + NADP+  (cytosol)
   Genes: TECR or TECRL
   Evidence: PMID 10970790, 10970790
   MetaNetX MNXR103815

33. MAR02540, EC 2.3.1.199
   (11Z,14Z,17Z)-eicosatrienoyl-CoA + H+ + malonyl-CoA → 3-oxo-docosa-13,16,19-all-cis-trienoyl-CoA + CO2 + CoA  (cytosol)
   Genes: ELOVL5 or ELOVL1 or ELOVL4 or ELOVL3 or ELOVL7 or ELOVL6 or ELOVL2
   Evidence: PMID 10970790, 10970790
   MetaNetX MNXR103821

34. MAR02541, EC 1.1.1.330
   3-oxo-docosa-13,16,19-all-cis-trienoyl-CoA + H+ + NADPH → 3(S)-hydroxy-docosa-13,16,19-all-cis-trienoyl-CoA + NADP+  (cytosol)
   Genes: HSD17B12
   Evidence: PMID 10970790, 10970790
   MetaNetX MNXR103822

35. MAR02542, EC 4.2.1.134
   3(S)-hydroxy-docosa-13,16,19-all-cis-trienoyl-CoA → H2O + trans,cis,cis,cis-2,13,16,19-docosatetraenoyl-CoA  (cytosol)
   Genes: HACD3 or HIGD2A or HACD1 or HACD4 or HACD2
   Evidence: PMID 10970790, 10970790
   MetaNetX MNXR103823

36. MAR02543, EC 1.3.1.93
   H+ + NADPH + trans,cis,cis,cis-2,13,16,19-docosatetraenoyl-CoA → 13,16,19-docosatrienoyl-CoA + NADP+  (cytosol)
   Genes: TECR or TECRL
   Evidence: PMID 10970790, 10970790
   MetaNetX MNXR103820

37. MAR02544, EC 1.13.11.34
   EPA + O2 → 5(S)-HpEPE  (cytosol)
   Genes: ALOX5
   Evidence: PMID 10617998
   MetaNetX MNXR103921

38. MAR02545
   5(S)-HEPE + H2O ⇌ 5(S)-HpEPE + 2 H+  (cytosol)
   Evidence: PMID 6330066
   MetaNetX MNXR103927

39. MAR02549
   5(S)-HpEPE ⇌ H2O + leukotriene A5  (cytosol)
   Evidence: PMID 8847485
   MetaNetX MNXR103922

40. MAR02550
   H2O + leukotriene A5 → 5,12-dihydroxy-(6E)-LTB5  (cytosol)
   Evidence: PMID 8847485
   MetaNetX MNXR103926

41. MAR02551, EC 3.3.2.6
   H2O + leukotriene A5 ⇌ leukotriene B5  (cytosol)
   Genes: LTA4H
   Evidence: PMID 6330066, 6096400
   MetaNetX MNXR103925

42. MAR02553, EC 1.14.13.30
   H+ + leukotriene B5 + NADPH + O2 → 20-hydroxy-LTB5 + H2O + NADP+  (cytosol)
   Genes: CYP4F11 or CYP4F22 or CYP4F2 or CYP4F8 or CYP4F3
   Evidence: PMID 8847485
   MetaNetX MNXR103937

43. MAR02552, EC 4.4.1.20
   GSH + leukotriene A5 ⇌ leukotriene C5  (cytosol)
   Genes: LTC4S
   Evidence: PMID 6096400, 6330066
   MetaNetX MNXR103929

44. MAR02556, EC 2.3.2.2
   H2O + leukotriene C5 ⇌ glutamate + leukotriene D5  (cytosol)
   Genes: GGT5 or GGT1 or GGTLC2 or GGT7 or GGT2P or GGT6 or GGTLC3
   Evidence: PMID 6096400, 6330066
   MetaNetX MNXR103928

45. MAR02546, EC 1.1.1.184
   5(S)-HEPE + NADP+ ⇌ 5-oxo-EPE + H+ + NADPH  (cytosol)
   Genes: DHRS4 or CBR1 or CBR3
   Evidence: PMID 8847485
   MetaNetX MNXR103935

46. MAR02548, EC 1.1.1.184
   5(S)-HEPE + NADP+ ⇌ 5-oxo-EPE + H+ + NADPH  (peroxisome)
   Genes: DHRS4 or CBR1 or CBR3
   Evidence: PMID 8847485
   MetaNetX MNXR103935

47. MAR02555, EC 1.14.13.30
   H+ + leukotriene B5 + NADPH + O2 → 20-hydroxy-LTB5 + H2O + NADP+  (endoplasmic reticulum)
   Genes: CYP4F11 or CYP4F22 or CYP4F2 or CYP4F8 or CYP4F3
   Evidence: PMID 8847485
   MetaNetX MNXR103937

48. MAR02557, EC 1.14.99.1
   EPA + O2 → 15(R)-HpEPE  (cytosol)
   Genes: PTGS2 or PTGS1
   Evidence: PMID 11034610
   MetaNetX MNXR103923

49. MAR02558
   15(R)-HpEPE → 15(S)-HpEPE  (cytosol) Closed in the default model.

50. MAR02560
   15(R)-HEPE + H2O ⇌ 15(R)-HpEPE + 2 H+  (cytosol)

51. MAR02559
   15(S)-HEPE + H2O → 15(S)-HpEPE + 2 H+  (cytosol)
   Evidence: PMID 11034610
   MetaNetX MNXR103924 Closed in the default model.

52. MAR02561, EC 1.13.11.34
   15(R)-HEPE + O2 → 5(S),6(S)-epoxy-15(R)-HEPE + H2O  (cytosol)
   Genes: ALOX5
   MetaNetX MNXR103931

53. MAR02562, EC 3.3.2.9, 3.3.2.10
   5(S),6(S)-epoxy-15(R)-HEPE + H2O → 15-epi-lipoxin B5  (cytosol)
   Genes: EPHX2 or EPHX1
   Evidence: PMID 11034610
   MetaNetX MNXR103933

54. MAR02563, EC 3.3.2.9, 3.3.2.10
   5(S),6(S)-epoxy-15(R)-HEPE + H2O → 15-epi-lipoxin A5  (cytosol)
   Genes: EPHX2 or EPHX1
   Evidence: PMID 11034610
   MetaNetX MNXR103934

55. MAR02565, EC 1.13.11.34
   EPA + O2 → 5(S)-HpEPE  (nucleus)
   Genes: ALOX5
   Evidence: PMID 10617998
   MetaNetX MNXR103921

56. MAR02566, EC 1.14.99.1
   EPA + O2 → 15(R)-HpEPE  (nucleus)
   Genes: PTGS2 or PTGS1
   Evidence: PMID 11034610
   MetaNetX MNXR103923

57. MAR02567
   15(R)-HEPE + H2O ⇌ 15(R)-HpEPE + 2 H+  (nucleus)

58. MAR02568, EC 1.13.11.34
   15(R)-HEPE + O2 → 5(S),6(S)-epoxy-15(R)-HEPE + H2O  (nucleus)
   Genes: ALOX5
   Evidence: PMID 11034610
   MetaNetX MNXR103931

59. MAR02570, EC 1.14.99.1
   EPA + O2 → 15(R)-HpEPE  (endoplasmic reticulum)
   Genes: PTGS2 or PTGS1
   Evidence: PMID 11034610
   MetaNetX MNXR103923

60. MAR02571
   15(R)-HEPE + H2O ⇌ 15(R)-HpEPE + 2 H+  (endoplasmic reticulum)

61. MAR02572, EC 1.13.11.34
   15(R)-HEPE + O2 → 5(S),6(S)-epoxy-15(R)-HEPE + H2O  (endoplasmic reticulum)
   Genes: ALOX5
   Evidence: PMID 11034610
   MetaNetX MNXR103931

62. MAR02573, EC 3.3.2.9, 3.3.2.10
   5(S),6(S)-epoxy-15(R)-HEPE + H2O → 15-epi-lipoxin A5  (endoplasmic reticulum)
   Genes: EPHX2 or EPHX1
   Evidence: PMID 11034610
   MetaNetX MNXR103934

63. MAR02574, EC 3.3.2.9, 3.3.2.10
   5(S),6(S)-epoxy-15(R)-HEPE + H2O → 15-epi-lipoxin B5  (endoplasmic reticulum)
   Genes: EPHX2 or EPHX1
   Evidence: PMID 11034610
   MetaNetX MNXR103933

64. MAR02576, EC 1.14.99.1
   EPA + O2 → 15(R)-HpEPE  (peroxisome)
   Genes: PTGS2 or PTGS1
   Evidence: PMID 11034610
   MetaNetX MNXR103923

65. MAR02577
   15(R)-HEPE + H2O ⇌ 15(R)-HpEPE + 2 H+  (peroxisome)

66. MAR02578, EC 1.13.11.34
   15(R)-HEPE + O2 → 5(S),6(S)-epoxy-15(R)-HEPE + H2O  (peroxisome)
   Genes: ALOX5
   MetaNetX MNXR103931

67. MAR02579, EC 3.3.2.9, 3.3.2.10
   5(S),6(S)-epoxy-15(R)-HEPE + H2O → 15-epi-lipoxin A5  (peroxisome)
   Genes: EPHX2 or EPHX1
   Evidence: PMID 11034610
   MetaNetX MNXR103934

68. MAR02580, EC 3.3.2.9, 3.3.2.10
   5(S),6(S)-epoxy-15(R)-HEPE + H2O → 15-epi-lipoxin B5  (peroxisome)
   Genes: EPHX2 or EPHX1
   Evidence: PMID 11034610
   MetaNetX MNXR103933

69. MAR02581, EC 1.14.99.1
   EPA + H+ + NADPH + 2 O2 → H2O + NADP+ + PGH3  (cytosol)
   Genes: PTGS2 or PTGS1 or TBCB Closed in the default model.

70. MAR02583, EC 5.3.99.3
   PGH3 → prostaglandin E3  (cytosol)
   Genes: PTGES3 or PTGES2 or PTGES
   Evidence: PMID 12234478
   MetaNetX MNXR103930 Closed in the default model.

71. MAR02582, EC 1.14.99.1
   EPA + H+ + NADPH + 2 O2 → H2O + NADP+ + PGH3  (nucleus)
   Genes: PTGS2 or PTGS1 or TBCB Closed in the default model.

72. MAR02584, EC 5.3.99.3
   PGH3 → prostaglandin E3  (nucleus)
   Genes: PTGES3 or PTGES2 or PTGES
   Evidence: PMID 12234478
   MetaNetX MNXR103930 Closed in the default model.

73. MAR02586, EC 1.13.11.34
   (18R)-HEPE + O2 → 5,6-epoxy,(18R)-HEPE + H2O  (cytosol)
   Genes: ALOX5
   MetaNetX MNXR103936

74. MAR02587
   5,12,18R-TriHEPE ⇌ 5,6-epoxy,(18R)-HEPE + H2O  (cytosol)
   Evidence: PMID 11034610
   MetaNetX MNXR103932

75. MAR02588, EC 1.13.11.34
   (18R)-hydroxy-(5Z,8Z,11Z,14Z,16E)-eicosapentaenoic acid + O2 ⇌ 5,6-epoxy,(18R)-HEPE + H2O  (cytosol)
   Genes: ALOX5
   Evidence: PMID 11034610
   MetaNetX MNXR103936

Genes: FADS2, FADS1, FADS3, ELOVL5, ELOVL1, ELOVL4, ELOVL3, ELOVL7, ELOVL6, ELOVL2, HSD17B12, HACD3, HIGD2A, HACD1, HACD4, HACD2, TECR, TECRL, ACOX3, ACOX1, HADHA, EHHADH, ECI1, ECI2, ACAA1, HSD17B4, MYO5B, ALOX5, DHRS4, CBR1, CBR3, LTA4H, LTC4S, CYP4F11, CYP4F22, CYP4F2, CYP4F8, CYP4F3, GGT5, GGT1, GGTLC2, GGT7, GGT2P, GGT6, GGTLC3, PTGS2, PTGS1, EPHX2, EPHX1, TBCB, PTGES3, PTGES2, PTGES